KB1 (AGStecher/OMM12-Resource): formaldehyde assimilation III (dihydroxyacetone cycle)
Organism: Enterococcus faecalis
26 reactions and 9 genes.

reaction | equation | compartment | EC | gene rule | PMID
rxn00549_c0: D-Fructose-1,6-bisphosphate 1-phosphohydrolase | H2O + D-fructose-1,6-bisphosphate → Phosphate + D-fructose-6-phosphate | cytosol | 3.1.3.11 | QQR12130_1 | -
rxn00785_c0: D-Fructose 6-phosphate:D-glyceraldehyde-3-phosphate glycolaldehyde transferase | D-fructose-6-phosphate + Glyceraldehyde3-phosphate ⇌ D-Xylulose5-phosphate + D-Erythrose4-phosphate | cytosol | 2.2.1.1 | QQR12203_1 | -
rxn01048_c0: D-Xylulose-5-phosphate:formaldehyde glycolaldehydetransferase | Formaldehyde + D-Xylulose5-phosphate → Glycerone + Glyceraldehyde3-phosphate | cytosol | 2.2.1.3 | QQR12203_1 | -
rxn00747_c0: D-glyceraldehyde-3-phosphate aldose-ketose-isomerase | Glyceraldehyde3-phosphate ⇌ Glycerone-phosphate | cytosol | 5.3.1.1 | QQR12478_1 | -
rxn00786_c0: D-fructose-1,6-bisphosphate D-glyceraldehyde-3-phosphate-lyase (glycerone-phosphate-forming) | D-fructose-1,6-bisphosphate ⇌ Glycerone-phosphate + Glyceraldehyde3-phosphate | cytosol | 4.1.2.13, 4.1.2.7 | QQR11901_1 | -
rxn01334_c0: Sedoheptulose 1,7-bisphosphate D-glyceraldehyde-3-phosphate-lyase | Sedoheptulose 1,7-bisphosphate ⇌ Glycerone-phosphate + D-Erythrose4-phosphate | cytosol | 4.1.2.13, 4.1.2.7 | QQR11901_1 | -
rxn01870_c0: D-Fructose 1-phosphate D-glyceraldehyde-3-phosphate-lyase | D-fructose-1-phosphate ⇌ Glycerone-phosphate + D-Glyceraldehyde | cytosol | 4.1.2.13, 4.1.2.7 | QQR11901_1 | -
rxn15116_c0: beta-D-fructose-1,6-bisphosphate D-glyceraldehyde-3-phosphate-lyase (glycerone-phosphate-forming) | 1,6-di-O-phosphonato-beta-D-fructofuranose ⇌ Glycerone-phosphate + Glyceraldehyde3-phosphate | cytosol | 4.1.2.13, 4.1.2.7 | QQR11901_1 | -
rxn00781_c0: D-Glyceraldehyde-3-phosphate:NAD+ oxidoreductase(phosphorylating) | Phosphate + NAD + Glyceraldehyde3-phosphate ⇌ H+ + NADH + 1,3-Bisphospho-D-glycerate | cytosol | 1.2.1.12 | QQR12153_1 or QQR12480_1 | -
rxn01100_c0: ATP:3-phospho-D-glycerate 1-phosphotransferase | ATP + 3-Phosphoglycerate ⇌ ADP + 1,3-Bisphospho-D-glycerate | cytosol | 2.7.2.3 | QQR12479_1 | -
rxn01200_c0: Sedoheptulose-7-phosphate:D-glyceraldehyde-3-phosphate glycolaldehyde transferase | Glyceraldehyde3-phosphate + Sedoheptulose7-phosphate ⇌ ribose-5-phosphate + D-Xylulose5-phosphate | cytosol | 2.2.1.1 | QQR12203_1 | -
rxn00777_c0: D-ribose-5-phosphate aldose-ketose-isomerase | ribose-5-phosphate ⇌ D-Ribulose5-phosphate | cytosol | 5.3.1.6 | QQR11030_1 | -
rxn01116_c0: D-Ribulose-5-phosphate 3-epimerase | D-Ribulose5-phosphate ⇌ D-Xylulose5-phosphate | cytosol | 5.1.3.1 | QQR13218_1 | -
rxn04676_c0: D-xylulose-5-phosphate:thiamin diphosphate glycolaldehydetransferase | TPP + D-Xylulose5-phosphate ⇌ Glyceraldehyde3-phosphate + 2-(1,2-Dihydroxyethyl)-TPP | cytosol | 2.2.1.1 | QQR12203_1 | -
rxn01333_c0: sedoheptulose-7-phosphate:D-glyceraldehyde-3-phosphate glyceronetransferase | Glyceraldehyde3-phosphate + Sedoheptulose7-phosphate ⇌ D-fructose-6-phosphate + D-Erythrose4-phosphate | cytosol | 2.2.1.2 | - | -
rxn15271_c0: beta-D-Fructose 6-phosphate:D-glyceraldehyde-3-phosphate glycolaldehyde transferase | Glyceraldehyde3-phosphate + 6-O-phosphonato-beta-D-fructofuranose ⇌ D-Xylulose5-phosphate + D-Erythrose4-phosphate | cytosol | 2.2.1.1 | QQR12203_1 | -
rxn15228_c0: Sedoheptulose-7-phosphate:D-glyceraldehyde-3-phosphate glycolaldehyde transferase | Glyceraldehyde3-phosphate + Sedoheptulose7-phosphate ⇌ D-Xylulose5-phosphate + alpha-D-Ribose 5-phosphate | cytosol | 2.2.1.1 | QQR12203_1 | -
rxn15114_c0: D-ribose-5-phosphate aldose-ketose-isomerase | alpha-D-Ribose 5-phosphate ⇌ D-Ribulose5-phosphate | cytosol | 5.3.1.6 | QQR11030_1 | -
rxn15630_c0: sedoheptulose-7-phosphate:D-glyceraldehyde-3-phosphate glycolaldehydetransferase | Aminofructose 6-phosphate + alpha-D-Ribose 5-phosphate ⇌ Sedoheptulose7-phosphate + Iminoerythrose 4-phosphate | cytosol | 2.2.1.1 | QQR12203_1 | -
rxn04443_c0: sedoheptulose-7-phosphate:D-glyceraldehyde-3-phosphate glycolaldehydetransferase | ribose-5-phosphate + Aminofructose 6-phosphate ⇌ Sedoheptulose7-phosphate + Iminoerythrose 4-phosphate | cytosol | 2.2.1.1 | QQR12203_1 | -
rxn04678_c0: D-Sedoheptulose-7-phosphate:thiamin diphosphate glycolaldehydetransferase | TPP + Sedoheptulose7-phosphate ⇌ ribose-5-phosphate + 2-(1,2-Dihydroxyethyl)-TPP | cytosol | 2.2.1.1 | QQR12203_1 | -
rxn04677_c0: alpha,beta-Dihydroxyethyl-TPP:formaldehyde glycolaldehydetransferase | Formaldehyde + 2-(1,2-Dihydroxyethyl)-TPP → TPP + Glycerone | cytosol | 2.2.1.3 | QQR12203_1 | -
rxn15640_c0: D-Sedoheptulose-7-phosphate:thiamin diphosphate glycolaldehydetransferase | TPP + Sedoheptulose7-phosphate ⇌ 2-(1,2-Dihydroxyethyl)-TPP + alpha-D-Ribose 5-phosphate | cytosol | 2.2.1.1 | QQR12203_1 | -
rxn00744_c0: ATP:glycerone phosphotransferase | ATP + Glycerone → H+ + ADP + Glycerone-phosphate | cytosol | 2.7.1.29 | - | -
rxn15494_c0: beta-D-Fructose 1,6-bisphosphate 1-phosphohydrolase | H2O + 1,6-di-O-phosphonato-beta-D-fructofuranose → Phosphate + 6-O-phosphonato-beta-D-fructofuranose | cytosol | 3.1.3.11 | QQR12130_1 | -
rxn33589_c0: Fructose-bisphosphatase | H2O + 1,6-di-O-phosphonato-beta-D-fructofuranose → Phosphate + D-fructose-6-phosphate | cytosol | 3.1.3.11 | QQR12130_1 | -